One subsystem of EMBL GEMs bacterium endosymbiont of Pedicinus badii PRUG, a genome-scale metabolic model of bacterium endosymbiont of Pedicinus badii PRUG: 29 reactions and 9 genes.
The model file names no subsystems; reactions are grouped by the subsystem or pathway that their identifiers have in BiGG, VMH, KEGG or MetaCyc, so a group may be only a fragment of its pathway.

1. Agmatine/putrescine antiporter (periplasm)
   Putrescine [cytosol] + Agmatine [periplasm] ⇌ Agmatine [cytosol] + Putrescine [periplasm]

2. AMP transport inout via proton symport
   AMP [extracellular space] + H+ [extracellular space] ⇌ AMP [cytosol] + H+ [cytosol]

3. L aspartate reversible transport via proton symport
   L-Aspartate [extracellular space] + H+ [extracellular space] ⇌ L-Aspartate [cytosol] + H+ [cytosol]
   Genes: WP_080873052.1

4. Dodecanoate transport via proton symport
   Dodecanoate (n-C12:0) [periplasm] + H+ [periplasm] → Dodecanoate (n-C12:0) [cytosol] + H+ [cytosol]

5. DTMP transport inout via proton symport
   DTMP [extracellular space] + H+ [extracellular space] ⇌ DTMP [cytosol] + H+ [cytosol]

6. Folate transport via proton simport
   H+ [extracellular space] + Folate [extracellular space] ⇌ H+ [cytosol] + Folate [cytosol]

7. D-fructose transport via PEP:Pyr PTS
   Phosphoenolpyruvate [cytosol] + D-Fructose [extracellular space] → D-Fructose 1-phosphate [cytosol] + Pyruvate [cytosol]
   Genes: WP_080873077.1

8. D-glucosamine transport via PEP:Pyr PTS
   Phosphoenolpyruvate [cytosol] + D-Glucosamine [extracellular space] → D-Glucosamine 6-phosphate [cytosol] + Pyruvate [cytosol]
   Genes: WP_080872417.1 and WP_080872419.1 and WP_080872421.1 and WP_080872530.1 and WP_080872532.1

9. D-glucose transport via PEP:Pyr PTS
   Phosphoenolpyruvate [cytosol] + D-Glucose [extracellular space] → D-Glucose 6-phosphate [cytosol] + Pyruvate [cytosol]
   Genes: WP_080872417.1 and WP_080872419.1 and WP_080872421.1 and WP_080872530.1 and WP_080872532.1

10. L-glutamine transport via ABC system, EC 3.6.3.21
   ATP [cytosol] + H2O [cytosol] + L-Glutamine [extracellular space] → ADP [cytosol] + L-Glutamine [cytosol] + H+ [cytosol] + Phosphate [cytosol]

11. L glutamate transport via proton symport  reversible
   L-Glutamate [extracellular space] + H+ [extracellular space] ⇌ L-Glutamate [cytosol] + H+ [cytosol]
   Genes: WP_080873052.1

12. Glycine betaine transport via proton symport, reversible
   Glycine betaine [extracellular space] + H+ [extracellular space] ⇌ Glycine betaine [cytosol] + H+ [cytosol]

13. Hexadecanoate transport via proton symport
   H+ [periplasm] + Hexadecanoate (n-C16:0) [periplasm] → H+ [cytosol] + Hexadecanoate (n-C16:0) [cytosol]

14. L-histidine transport via ABC system, EC 3.6.3.21
   ATP [cytosol] + H2O [cytosol] + L-Histidine [extracellular space] → ADP [cytosol] + H+ [cytosol] + L-Histidine [cytosol] + Phosphate [cytosol]

15. Inositol transport in via proton symport
   H+ [extracellular space] + Myo-Inositol [extracellular space] ⇌ H+ [cytosol] + Myo-Inositol [cytosol]

16. L-leucine transport in via sodium symport
   L-Leucine [periplasm] + Sodium [periplasm] ⇌ L-Leucine [cytosol] + Sodium [cytosol]

17. MAN6P transport inout via proton symport
   H+ [extracellular space] + D-Mannose 6-phosphate [extracellular space] ⇌ H+ [cytosol] + D-Mannose 6-phosphate [cytosol]

18. D-mannose transport via PEP:Pyr PTS
   Phosphoenolpyruvate [cytosol] + D-Mannose [extracellular space] → D-Mannose 6-phosphate [cytosol] + Pyruvate [cytosol]
   Genes: WP_080872417.1 and WP_080872419.1 and WP_080872421.1 and WP_080872530.1 and WP_080872532.1

19. Manganese transport in via proton symport
   H+ [extracellular space] + Mn2+ [extracellular space] → H+ [cytosol] + Mn2+ [cytosol]
   Genes: WP_080872434.1

20. Sodium proton antiporter (H:NA is 2)
   Sodium [cytosol] + 2 H+ [extracellular space] → 2 H+ [cytosol] + Sodium [extracellular space]
   Genes: WP_080873210.1

21. Nickel transport via ABC system, EC 3.6.3.24
   ATP [cytosol] + H2O [cytosol] + Nickel [extracellular space] → ADP [cytosol] + H+ [cytosol] + Nickel [cytosol] + Phosphate [cytosol]

22. Octadecanoate transport via proton symport
   H+ [periplasm] + Octadecanoate (n-C18:0) [periplasm] → H+ [cytosol] + Octadecanoate (n-C18:0) [cytosol]

23. Octadecenoate transport via proton symport
   H+ [periplasm] + Octadecenoate (n-C18:1) [periplasm] → H+ [cytosol] + Octadecenoate (n-C18:1) [cytosol]

24. O Phospho L serine transport in via proton symport
   H+ [extracellular space] + O-Phospho-L-serine [extracellular space] ⇌ H+ [cytosol] + O-Phospho-L-serine [cytosol]

25. L serine reversible transport via proton symport
   H+ [extracellular space] + L-Serine [extracellular space] ⇌ H+ [cytosol] + L-Serine [cytosol]

26. Sulfur diffusion
   Sulfur [extracellular space] ⇌ Sulfur [cytosol]
   Genes: none (spontaneous)

27. L threonine reversible transport via proton symport
   H+ [extracellular space] + L-Threonine [extracellular space] ⇌ H+ [cytosol] + L-Threonine [cytosol]

28. Tetradecanoate transport via proton symport
   H+ [periplasm] + Tetradecanoate (n-C14:0) [periplasm] → H+ [cytosol] + Tetradecanoate (n-C14:0) [cytosol]

29. L tyrosine reversible transport via proton symport
   H+ [extracellular space] + L-Tyrosine [extracellular space] ⇌ H+ [cytosol] + L-Tyrosine [cytosol]

Subsystem: Transport